One subsystem of Alcanivorax-pacificus (paromita98/RECONSTRUCTION-OF-GENOME-SCALE-METABOLIC-MODEL), a genome-scale metabolic model of Isoalcanivorax pacificus: 53 reactions and 2 genes.

- ATP + CoA + Butyrate => PPi + H+ + AMP + Butyryl-CoA in the cytosol. Butanoate:CoA ligase (AMP-forming) (EC 6.2.1.3), no gene assigned.
- ATP + CoA + 4-Coumarate => PPi + H+ + AMP + 4-Coumaroyl-CoA in the cytosol. 4-Coumarate:CoA ligase (AMP-forming) (EC 6.2.1.12), no gene assigned.
- ATP + CoA + Caffeate => PPi + H+ + AMP + Caffeoyl-CoA in the cytosol. Caffeate:CoA ligase (AMP-forming) (EC 6.2.1.12), no gene assigned.
- ATP + CoA + Ferulate => PPi + H+ + AMP + Feruloyl-CoA in the cytosol. Ferulate:CoA ligase (AMP-forming) (EC 6.2.1.34), encoded by NZ_CP004387_1_1498127_1499629 or NZ_CP004387_1_2578865_2577330.
- ATP + CoA + Sinapate => PPi + H+ + AMP + Sinapoyl-CoA in the cytosol. Sinapate:CoA ligase (AMP-forming) (EC 6.2.1.12), no gene assigned.
- ATP + CoA + (E)-Cinnamate => PPi + H+ + AMP + Cinnamoyl-CoA in the cytosol. trans-Cinnamate:CoA ligase (AMP-forming) (EC 6.2.1.12), no gene assigned.
- ATP + CoA + 5-Hydroxyferulate => PPi + AMP + 5-Hydroxyferuloyl-CoA in the cytosol. 4-coumarate:CoA ligase (AMP-forming) (EC 6.2.1.12), no gene assigned.
- ATP + CoA + fa1 => PPi + AMP + fa1coa in the cytosol. FACOAL140(ISO) (EC 6.2.1.3), no gene assigned.
- ATP + CoA + fa4 => PPi + AMP + fa4coa in the cytosol. FACOAL150(anteiso) (EC 6.2.1.3), no gene assigned.
- ATP + CoA + fa3 => PPi + AMP + fa3coa in the cytosol. FACOAL150(ISO) (EC 6.2.1.3), no gene assigned.
- ATP + CoA + fa6 => PPi + AMP + fa6coa in the cytosol. FACOAL160(ISO) (EC 6.2.1.3), no gene assigned.
- ATP + CoA + fa12 => PPi + AMP + fa12coa in the cytosol. FACOAL170(anteiso) (EC 6.2.1.3), no gene assigned.
- ATP + CoA + fa11 => PPi + AMP + fa11coa in the cytosol. FACOAL170(ISO) (EC 6.2.1.3), no gene assigned.
- ATP [cytosol] + CoA [cytosol] + H+ [extracellular space] + Decanoate [extracellular space] => PPi [cytosol] + 2 H+ [cytosol] + AMP [cytosol] + Decanoyl-CoA [cytosol]. fatty-acid-CoA ligase (decanoate transport via vectoral Co-A coupling) (EC 6.2.1.3), no gene assigned.
- H2O + Decanoyl-CoA => H+ + CoA + Decanoate in the cytosol. decanoyl-CoA hydrolase (EC 3.1.2.2), no gene assigned.
- ATP + CoA + Decanoate => PPi + H+ + AMP + Decanoyl-CoA in the cytosol. fatty-acid--CoA ligase (decanoate), peroxisomal (EC 6.2.1.3), no gene assigned.
- ATP [cytosol] + CoA [cytosol] + H+ [extracellular space] + ddca [extracellular space] => PPi [cytosol] + 2 H+ [cytosol] + AMP [cytosol] + Lauroyl-CoA [cytosol]. fatty-acid-CoA ligase (dodecanoate transport via vectoral Co-A coupling) (EC 6.2.1.3), no gene assigned.
- H2O + Lauroyl-CoA => H+ + CoA + ddca in the cytosol. lauroyl-CoA hydrolase (EC 3.1.2.2), no gene assigned.
- ATP + CoA + ddca => PPi + H+ + AMP + Lauroyl-CoA in the cytosol. acyl-coenzyme A ligase (EC 6.2.1.3), no gene assigned.
- ATP [cytosol] + CoA [cytosol] + H+ [extracellular space] + Myristic acid [extracellular space] => PPi [cytosol] + 2 H+ [cytosol] + AMP [cytosol] + Myristoyl-CoA [cytosol]. fatty-acid-CoA ligase (tetradecanoate transport via vectoral Co-A coupling) (EC 6.2.1.3), no gene assigned.
- H2O + Myristoyl-CoA => H+ + CoA + Myristic acid in the cytosol. myristoyl-CoA hydrolase (EC 3.1.2.2), no gene assigned.
- ATP + CoA + Myristic acid => PPi + H+ + AMP + Myristoyl-CoA in the cytosol. acyl-coenzyme A ligase (EC 6.2.1.3), no gene assigned.
- ATP [cytosol] + CoA [cytosol] + H+ [extracellular space] + tetradecenoate [extracellular space] => PPi [cytosol] + H+ [cytosol] + AMP [cytosol] + Tetradecenoyl-CoA [cytosol]. fatty-acid-CoA ligase (tetradecenoate transport via vectoral Co-A coupling) (EC 6.2.1.3), no gene assigned.
- ATP [cytosol] + CoA [cytosol] + H+ [extracellular space] + Palmitate [extracellular space] => PPi [cytosol] + 2 H+ [cytosol] + AMP [cytosol] + Palmitoyl-CoA [cytosol]. fatty-acid-CoA ligase (hexadecanoate transport via vectoral Co-A coupling) (EC 6.2.1.3), no gene assigned.
- H2O + Palmitoyl-CoA => H+ + CoA + Palmitate in the cytosol. Palmitoyl-CoA hydrolase (EC 3.1.2.2), no gene assigned.
- ATP + CoA + Palmitate => PPi + H+ + AMP + Palmitoyl-CoA in the cytosol. Palmitate:CoA ligase (AMP-forming) (EC 6.2.1.3), no gene assigned.
- ATP [cytosol] + CoA [cytosol] + H+ [extracellular space] + hexadecenoate [extracellular space] => PPi [cytosol] + H+ [cytosol] + AMP [cytosol] + Hexadecenoyl-CoA [cytosol]. fatty-acid-CoA ligase (hexadecenoate transport via vectoral Co-A coupling) (EC 6.2.1.3), no gene assigned.
- ATP [cytosol] + CoA [cytosol] + H+ [extracellular space] + ocdca [extracellular space] => PPi [cytosol] + 2 H+ [cytosol] + AMP [cytosol] + strcoa [cytosol]. fatty-acid-CoA ligase (octadecanoate transport via vectoral Co-A coupling) (EC 6.2.1.3), no gene assigned.
- H2O + strcoa => H+ + CoA + ocdca in the cytosol. Stearoyl-CoA hydrolase (EC 3.1.2.2), no gene assigned.
- ATP + CoA + ocdca => PPi + H+ + AMP + strcoa in the cytosol. acyl-coenzyme A ligase (EC 6.2.1.3), no gene assigned.
- ATP [cytosol] + CoA [cytosol] + H+ [extracellular space] + octadecenoate [extracellular space] => PPi [cytosol] + H+ [cytosol] + AMP [cytosol] + Octadecenoyl-CoA [cytosol]. fatty-acid-CoA ligase (octadecenoate transport via vectoral Co-A coupling) (EC 6.2.1.3), no gene assigned.
- ATP [cytosol] + CoA [cytosol] + H+ [extracellular space] + Hexanoate [extracellular space] => PPi [cytosol] + 2 H+ [cytosol] + AMP [cytosol] + Hexanoyl-CoA [cytosol]. fatty-acid-CoA ligase (hexanoate transport via vectoral Co-A coupling) (EC 6.2.1.3), no gene assigned.
- ATP [cytosol] + CoA [cytosol] + H+ [extracellular space] + octanoate [extracellular space] => PPi [cytosol] + 2 H+ [cytosol] + AMP [cytosol] + Octanoyl-CoA [cytosol]. fatty-acid-CoA ligase (octanoate transport via vectoral Co-A coupling) (EC 6.2.1.3), no gene assigned.
- ATP + CoA + octanoate => PPi + H+ + AMP + Octanoyl-CoA in the cytosol. octanoyl-CoA ligase (EC 6.2.1.3), no gene assigned.
- ATP + CoA + octadecynoate => PPi + AMP + Octadecynoyl-CoA in the cytosol. fatty-acid--CoA ligase (octadecynoate) (EC 6.2.1.3), no gene assigned.
- ATP + CoA + Fatty acid (Iso-C16:1) <=> PPi + H+ + AMP + Iso-C16:1 CoA in the cytosol. fatty-acid--CoA ligase (Iso-C16:1) (EC 6.2.1.3), no gene assigned.
- ATP + CoA + Fatty acid (Anteiso-C17:1) <=> PPi + H+ + AMP + Anteiso-C17:1 CoA in the cytosol. fatty-acid--CoA ligase (anteiso-C17:1) (EC 6.2.1.3), no gene assigned.
- ATP + CoA + Fatty acid (Iso-C17:1) <=> PPi + H+ + AMP + Iso-C17:1 CoA in the cytosol. fatty-acid--CoA ligase (Iso-C17:1) (EC 6.2.1.3), no gene assigned.
- ATP + CoA + fa1 => PPi + AMP + Iso-C14:0 CoA in the cytosol. fatty-acid--CoA ligase (Iso-C14:0) (EC 6.2.1.3), no gene assigned.
- ATP + CoA + fa4 => PPi + AMP + Anteiso-C15:0 CoA in the cytosol. fatty-acid--CoA ligase (anteiso-C15:0) (EC 6.2.1.3), no gene assigned.
- ATP + CoA + fa3 => PPi + AMP + Iso-C15:0 CoA in the cytosol. fatty-acid--CoA ligase (Iso-C15:0) (EC 6.2.1.3), no gene assigned.
- ATP + CoA + fa6 => PPi + AMP + Iso-C16:0 CoA in the cytosol. fatty-acid--CoA ligase (Iso-C16:0) (EC 6.2.1.3), no gene assigned.
- ATP + CoA + fa11 => PPi + AMP + Iso-C17:0 CoA in the cytosol. fatty-acid--CoA ligase (Iso-C17:0) (EC 6.2.1.3), no gene assigned.
- H2O + Icosanoyl-CoA => 2 H+ + CoA + Arachidic acid in the cytosol. Icosanoyl-CoA hydrolase (EC 3.1.2.2), no gene assigned.
- H2O + Oleoyl-CoA => H+ + CoA + Oleate in the cytosol. Oleoyl-CoA hydrolase (EC 3.1.2.2), no gene assigned.
- ATP + CoA + Oleate => PPi + H+ + AMP + cis-octadec-9-enoyl-coa in the cytosol. acyl coa transferase (c18:1(c9)) (EC 6.2.1.3), no gene assigned.
- H2O + Linoleoyl-CoA => 2 H+ + CoA + Linoleate in the cytosol. Linoleoyl-CoA hydrolase (EC 3.1.2.2), no gene assigned.
- H2O + alpha-Linolenoyl-CoA => 2 H+ + CoA + Linolenate in the cytosol. rxn11713 (EC 3.1.2.2), no gene assigned.
- H2O + (5Z,8Z,11Z,14Z,17Z)-Icosapentaenoyl-CoA => 2 H+ + CoA + Eicosapentaenoic acid in the cytosol. rxn11714 (EC 3.1.2.2), no gene assigned.
- H2O + (4Z,7Z,10Z,13Z,16Z,19Z)-Docosahexaenoyl-CoA => 2 H+ + CoA + Docosahexaenoic acid in the cytosol. rxn11715 (EC 3.1.2.2), no gene assigned.
- H2O + gamma-Linolenoyl-CoA => 2 H+ + CoA + Gamolenic acid in the cytosol. rxn11716 (EC 3.1.2.2), no gene assigned.
- H2O + 8,11,14-Icosatrienoyl-CoA => 2 H+ + CoA + 8,11,14-Icosatrienoate in the cytosol. rxn11717 (EC 3.1.2.2), no gene assigned.
- H2O + Arachidonyl-CoA => 2 H+ + CoA + Arachidonate in the cytosol. rxn11718 (EC 3.1.2.2), no gene assigned.

Genes: NZ_CP004387_1_1498127_1499629, NZ_CP004387_1_2578865_2577330

Subsystem: suberin monomers biosynthesis